Triacylglycerol Metabolism TG(12:0/14:0/27:0) (SMP0006958, PW007816)

Organism: Saccharomyces cerevisiae
Category: Metabolite Pathway / Metabolic

Summary:
A triglyceride (TG, triacylglycerol, TAG, or triacylglyceride) is an ester derived from glycerol and three fatty acids. The biosynthesis of triacylglycerol is localized to the endoplasmic reticulum membrane and starts with glycerol 3-phosphate reacting with acyl-CoA through a glycerol-3-phosphate O-acyltransferase resulting in the release of lysophosphatidic acid (LPA). This, in turn, reacts with an acyl-CoA through a lipase complex resulting in the release of CoA and phosphatidic acid. Phosphatidic acid reacts with water through a phosphatidic acid phosphohydrolase 1 resulting in the release of a phosphate and a diacylglycerol. This reaction can be reversed through a CTP-dependent diacylglycerol kinase. The diacylglycerol reacts in the endoplasmic reticulum with an acyl-CoA through a diacylglycerol O-acyltransferase resulting in the release of coenzyme A and a triacylglycerol. Triacylglycerol metabolism begins with a reaction with water through lipase resulting in the release of a fatty acid, hydrogen ion, and a diacylglycerol. Diacylglycerol then reacts with a lipase 3 resulting in the release of a fatty acid and a monoacylglycerol. Monoacylglycerol reacts with monoglyceride lipase resulting in the release of a fatty acid in glycerol.

Proteins:
Lipase 3 (TGL3, P40308); Lipase 2 (TGL2, P54857); Lipase 5 (TGL5, Q12043); Lipase 4 (TGL4, P36165); Diacylglycerol O-acyltransferase 1 (DGA1, Q08650); Sterol esterase TGL1 (TGL1, P34163); Monoglyceride lipase (YJU3, P28321); Glycerol-3-phosphate O-acyltransferase 2 (GPT2, P36148); Glycerol-3-phosphate O-acyltransferase 1 (SCT1, P32784); acyl-CoA:lyso-phospholipid acyltransferase (ALE1, Q08548); Probable 1-acyl-sn-glycerol-3-phosphate acyltransferase (SLC1, P33333); Lysophosphatidic acid:oleoyl-CoA acyltransferase 1 (LOA1, Q06508); glycerol-3-phosphate O-acyltransferase / dihydroxyacetone phosphate acyltransferase (GPT2, P36148); CTP-dependent diacylglycerol kinase 1 (DGK1, Q12382); Phosphatidic acid phosphohydrolase 1 (PAH1, P32567)

Metabolites:
CDP; Coenzyme A; Cytidine triphosphate; DG(12:0/14:0/0:0); Fatty Acid; Glycerol; Glycerol 3-phosphate; Hydrogen Ion; LPA(12:0/0:0); MG(27:0/0:0/0:0); PA(12:0/14:0); Palmitic acid; Phosphate; TG(12:0/14:0/27:0); Water; long-chain fatty acyl-CoA

Reactions:
1. long-chain fatty acyl-CoA + Glycerol 3-phosphate => Coenzyme A + LPA(12:0/0:0); catalysed by glycerol-3-phosphate O-acyltransferase / dihydroxyacetone phosphate acyltransferase (GPT2); EC 2.3.1.15,2.3.1.42
2. long-chain fatty acyl-CoA + LPA(12:0/0:0) => Coenzyme A + PA(12:0/14:0); catalysed by oleoyl-CoA: lysophosphatidate acyltransferase (LOA1, ALE1, TGL4, SLC1, TGL5); EC 2.3.1.23,2.3.1.51
3. Water + PA(12:0/14:0) => DG(12:0/14:0/0:0) + Phosphate; catalysed by Phosphatidic acid phosphohydrolase 1 (PAH1); EC 3.1.3.4
4. DG(12:0/14:0/0:0) + long-chain fatty acyl-CoA => Coenzyme A + TG(12:0/14:0/27:0); catalysed by Diacylglycerol O-acyltransferase 1 (DGA1); EC 2.3.1.20,2.3.1.22
5. Water + TG(12:0/14:0/27:0) => DG(12:0/14:0/0:0) + Hydrogen Ion + Fatty Acid; catalysed by triacylglycerol lipase complex (TGL3, TGL4, TGL5, TGL1, TGL2); EC 3.1.1.13
6. DG(12:0/14:0/0:0) + Water => MG(27:0/0:0/0:0) + Palmitic acid + Hydrogen Ion; catalysed by Lipase 3 (TGL3); EC 3.1.1.3
7. DG(12:0/14:0/0:0) + MG(27:0/0:0/0:0) => TG(12:0/14:0/27:0)
8. MG(27:0/0:0/0:0) + Water => Glycerol + Palmitic acid + Hydrogen Ion; catalysed by Monoglyceride lipase (YJU3); EC 3.1.1.23
9. DG(12:0/14:0/0:0) + Cytidine triphosphate => CDP + Hydrogen Ion + PA(12:0/14:0); catalysed by CTP-dependent diacylglycerol kinase 1 (DGK1); EC 2.7.1.174
10. long-chain fatty acyl-CoA + Glycerol 3-phosphate => Coenzyme A + LPA(12:0/0:0); catalysed by Glycerol-3-phosphate O-acyltransferase (GPT2, SCT1); EC 2.3.1.15,2.3.1.42

References:
PMID 10515935, PMID 16916618, PMID 16267052, PMID 22345606, PMID 11544256, PMID 8196765, PMID 24374639, PMID 7608137, PMID 1332308, PMID 9169874, PMID 8972579, PMID 8203164, PMID 8408076, PMID 9169867